C_acetobutylicum (DriesClose/Validation-PaRMMoSaHN): trehalose degradation II (cytosolic)
Organism: an organism or community that the file does not name
3 reactions and 1 gene.

reaction | equation | compartment | EC | gene rule | PMID
rxn00216_c0: ATP:D-glucose 6-phosphotransferase | D-Glucose + ATP → H+ + ADP + D-glucose-6-phosphate | cytosol | 2.7.1.1, 2.7.1.2 | BCPNCO_13295 | -
rxn01169_c0: ATP:beta-D-glucose 6-phosphotransferase | beta-D-Glucose + ATP → H+ + ADP + beta-D-Glucose 6-phosphate | cytosol | 2.7.1.1, 2.7.1.2 | BCPNCO_13295 | -
rxn15249_c0: ATP:alpha-D-glucose 6-phosphotransferase | ATP + ALPHA-D-GLUCOSE → H+ + ADP + 6-O-phosphonato-alpha-D-glucopyranose | cytosol | 2.7.1.1, 2.7.1.2 | BCPNCO_13295 | -